Pathway: Degradation of aromatic compounds - Ruegeria pomeroyi
KEGG pathway sil01220
Organism: Ruegeria pomeroyi (Prokaryotes > Bacteria > Alphaproteobacteria > Ruegeria)
The steps and any description are KEGG's general ones. This genome's genes are matched to them by orthology.
Class: Pathway map

Homoprotocatechuate degradation, homoprotocatechuate => 2-oxohept-3-enedioate (module M00533, partly present)
Step 1: 3,4-Dihydroxyphenylacetate => 2-Hydroxy-5-carboxymethylmuconate semialdehyde. 3,4-Dihydroxyphenylacetate + Oxygen <=> 2-Hydroxy-5-carboxymethylmuconate semialdehyde (R03303, EC 1.13.11.15). Catalysed by 3,4-dihydroxyphenylacetate 2,3-dioxygenase: hpcB (SPOA0026).
Step 2: 2-Hydroxy-5-carboxymethylmuconate semialdehyde => 5-Carboxymethyl-2-hydroxymuconate. 2-Hydroxy-5-carboxymethylmuconate semialdehyde + NAD+ + H2O <=> 5-Carboxymethyl-2-hydroxymuconate + NADH + H+ (R04418, EC 1.2.1.60). Catalysed by 5-carboxymethyl-2-hydroxymuconic-semialdehyde dehydrogenase: hpcC (SPOA0027).
Step 3: 5-Carboxymethyl-2-hydroxymuconate <=> 5-Carboxy-2-oxohept-3-enedioate (R04379, EC 5.3.3.10). Catalysed by 5-carboxymethyl-2-hydroxymuconate isomerase: hpcD (SPOA0320).
Step 4: 5-Carboxy-2-oxohept-3-enedioate => 2-Hydroxyhepta-2,4-dienedioate. Reaction R04380. No gene is listed for this step.
Step 5: 2-Hydroxyhepta-2,4-dienedioate => 2-Oxohept-3-enedioate. Reaction R04134. No gene is listed for this step.

Catechol ortho-cleavage, catechol => 3-oxoadipate (module M00568, partly present)
Step 1: Catechol => cis,cis-Muconate. Reaction R00817. No gene is listed for this step.
Step 2: cis,cis-Muconate <=> (S)-5-Oxo-2,5-dihydrofuran-2-acetate (R06989, EC 5.5.1.1). Catalysed by muconate cycloisomerase: catB (SPO3667).
Step 3: (S)-5-Oxo-2,5-dihydrofuran-2-acetate => 2-Oxo-2,3-dihydrofuran-5-acetate. Reaction R06990. No gene is listed for this step.
Step 4: 2-Oxo-2,3-dihydrofuran-5-acetate => 3-Oxoadipate. 2-Oxo-2,3-dihydrofuran-5-acetate + H2O <=> 3-Oxoadipate (R02991, EC 3.1.1.24). Catalysed by 3-oxoadipate enol-lactonase: catD (SPOA0434).

Further reactions
Catechol => 2-Hydroxymuconate semialdehyde. Catechol + Oxygen <=> 2-Hydroxymuconate semialdehyde (R00816, EC 1.13.11.2). Catalysed by catechol 2,3-dioxygenase: bphC3 (SPO0391).
2-Hydroxymuconate <=> gamma-Oxalocrotonate (R03966, EC 5.3.2.6). Catalysed by 4-oxalocrotonate tautomerase: SPO1193, SPOA0340.
4-Methylcatechol => 2-Hydroxy-5-methyl-cis,cis-muconic semialdehyde. 4-Methylcatechol + Oxygen <=> 2-Hydroxy-5-methyl-cis,cis-muconic semialdehyde (R05295, EC 1.13.11.2). Catalysed by catechol 2,3-dioxygenase: bphC3.
2-Hydroxy-5-methyl-cis,cis-muconate <=> 2-Oxo-5-methyl-cis-muconate (R05389, EC 5.3.2.6). Catalysed by 4-oxalocrotonate tautomerase: SPO1193, SPOA0340.
trans-Cinnamate => cis-3-(3-Carboxyethenyl)-3,5-cyclohexadiene-1,2-diol. trans-Cinnamate + Oxygen + NADH + H+ <=> cis-3-(3-Carboxyethenyl)-3,5-cyclohexadiene-1,2-diol + NAD+ (R06783, EC 1.14.12.19). Catalysed by 3-phenylpropionate/trans-cinnamate dioxygenase ferredoxin reductase component: SPO3737.
trans-3-Hydroxycinnamate => trans-2,3-Dihydroxycinnamate. trans-3-Hydroxycinnamate + Oxygen + NADH + H+ <=> trans-2,3-Dihydroxycinnamate + H2O + NAD+ (R06787, EC 1.14.13.127). Catalysed by 3-(3-hydroxy-phenyl)propionate hydroxylase: SPO0682.
3-Methyl-cis,cis-hexadienedioate <=> 3-Methylmuconolactone (R09229, EC 5.5.1.1). Catalysed by muconate cycloisomerase: catB.
3,4-Dihydroxybenzoate => 3-Carboxy-cis,cis-muconate. 3,4-Dihydroxybenzoate + Oxygen <=> 3-Carboxy-cis,cis-muconate (R01631, EC 1.13.11.3). Catalysed by protocatechuate 3,4-dioxygenase, alpha subunit: pcaG (SPOA0043); protocatechuate 3,4-dioxygenase, beta subunit: pcaH (SPOA0044).
3-Carboxy-cis,cis-muconate => 2-Carboxy-2,5-dihydro-5-oxofuran-2-acetate. 2-Carboxy-2,5-dihydro-5-oxofuran-2-acetate <=> 3-Carboxy-cis,cis-muconate (R03307, EC 5.5.1.2). Catalysed by 3-carboxy-cis,cis-muconate cycloisomerase: pcaB (SPOA0432).
2-Carboxy-2,5-dihydro-5-oxofuran-2-acetate => 2-Oxo-2,3-dihydrofuran-5-acetate. 2-Carboxy-2,5-dihydro-5-oxofuran-2-acetate <=> 2-Oxo-2,3-dihydrofuran-5-acetate + CO2 (R03470, EC 4.1.1.44). Catalysed by 4-carboxymuconolactone decarboxylase: SPO1589, SPO2768, pcaC (SPOA0045), SPOA0346.
4-Hydroxybenzoate => 3,4-Dihydroxybenzoate. 4-Hydroxybenzoate + Oxygen + NADPH + H+ <=> 3,4-Dihydroxybenzoate + NADP+ + H2O (R01298, EC 1.14.13.2). Catalysed by p-hydroxybenzoate 3-monooxygenase: pobA (SPOA0046).
4-Hydroxybenzoate => 4-Hydroxybenzoyl-CoA. ATP + 4-Hydroxybenzoate + CoA <=> AMP + Diphosphate + 4-Hydroxybenzoyl-CoA (R01300, EC 6.2.1.27). Catalysed by 4-hydroxybenzoate-CoA ligase: badA-1 (SPO3697).
2,3-Dihydroxytoluene => 2-Hydroxy-6-keto-2,4-heptadienoate. 2,3-Dihydroxytoluene + Oxygen <=> 2-Hydroxy-6-keto-2,4-heptadienoate (R04089, EC 1.13.11.2). Catalysed by catechol 2,3-dioxygenase: bphC3.
epsilon-Caprolactone => 6-Hydroxyhexanoic acid. epsilon-Caprolactone + H2O <=> 6-Hydroxyhexanoic acid (R03751, EC 3.1.1.17). Catalysed by gluconolactonase: gnl (SPO2559), SPOA0241.
3-Vinylcatechol => 2-Hydroxy-6-oxoocta-2,4,7-trienoate. 3-Vinylcatechol + Oxygen <=> 2-Hydroxy-6-oxoocta-2,4,7-trienoate (R05404, EC 1.13.11.2). Catalysed by catechol 2,3-dioxygenase: bphC3.
3-(3-Hydroxyphenyl)propanoic acid => 3-(2,3-Dihydroxyphenyl)propanoate. 3-(3-Hydroxyphenyl)propanoic acid + Oxygen + NADH + H+ <=> 3-(2,3-Dihydroxyphenyl)propanoate + H2O + NAD+ (R06786, EC 1.14.13.127). Catalysed by 3-(3-hydroxy-phenyl)propionate hydroxylase: SPO0682.
Phenylpropanoate => cis-3-(Carboxy-ethyl)-3,5-cyclo-hexadiene-1,2-diol. Phenylpropanoate + Oxygen + NADH + H+ <=> cis-3-(Carboxy-ethyl)-3,5-cyclo-hexadiene-1,2-diol + NAD+ (R06782, EC 1.14.12.19). Catalysed by 3-phenylpropionate/trans-cinnamate dioxygenase ferredoxin reductase component: SPO3737.
1-Hydroxymethylnaphthalene => 1-Naphthaldehyde. 1-Hydroxymethylnaphthalene + NAD+ <=> 1-Naphthaldehyde + NADH + H+ (R06917, EC 1.1.1.1). Catalysed by S-(hydroxymethyl)glutathione dehydrogenase / alcohol dehydrogenase: SPO3850, SPOA0272; alcohol dehydrogenase, propanol-preferring: SPO1889.
(2-Naphthyl)methanol => 2-Naphthaldehyde. (2-Naphthyl)methanol + NAD+ <=> 2-Naphthaldehyde + NADH + H+ (R06927, EC 1.1.1.1). Catalysed by S-(hydroxymethyl)glutathione dehydrogenase / alcohol dehydrogenase: SPO3850, SPOA0272; alcohol dehydrogenase, propanol-preferring: SPO1889.
